Selenocompound metabolism in Parabacteroides sp. CAG:409 (metagenomic species pangenome msp_0143)
Subsystem of Gut microbiome atlas model msp_0143, a genome-scale metabolic model of Parabacteroides sp. CAG:409 (metagenomic species pangenome msp_0143). It holds 7 reactions.
The model file names no subsystems; reactions are grouped by the subsystem or pathway that their identifiers have in BiGG, VMH, KEGG or MetaCyc, so a group may be only a fragment of its pathway.

reaction | equation | compartment | EC | gene rule | PMID
Selenomethionine methanethiol-lyase (deaminating) | H2O + Selenomethionine <=> NH3 + 2-Oxobutyrate + Methaneselenol | cytosol | 4.4.1.11 | - | -
ATP:sulfate adenylyltransferase | ATP + Selenate <=> PPi + Adenylylselenate | cytosol | 2.7.7.4 | - | -
O-Succinyl-L-homoserine succinate-lyase (adding cysteine) | Selenocysteine + O-Succinylhomoserine <=> Succinate + H+ + Selenocystathionine | cytosol | 2.5.1.48 | - | -
Selenocystathionine L-homocysteine-lyase (deaminating) | H2O + Selenocystathionine => NH3 + Pyruvate + Selenohomocysteine | cytosol | 4.4.1.8 | - | -
O-Phosphorylhomoserine succinate-lyase (adding cysteine) | Selenocysteine + O-Phosphorylhomoserine <=> Phosphate + H+ + Selenocystathionine | cytosol | 2.5.1.48 | - | -
Hydrogen selenide:NADP+ oxidoreductase | 3 NADPH + 3 H+ + Selenite => 3 H2O + 3 NADP + Selenide | cytosol | 1.8.1.- | - | -
ATP:selenide, water phosphotransferase | H2O + ATP + Selenide <=> Phosphate + AMP + 2 H+ + Selenophosphate | cytosol | 2.7.9.3 | - | -